Cecum.out.p_ctg.gfa.seq.fa.len.linear.fa.bin.852 (ParkinsonLab/ChickenGIT_modeling): acyl-[acyl-carrier protein] thioesterase pathway
Organism: an organism or community that the file does not name
6 reactions and 1 gene.

1. Dodecanoyl-[acyl-carrier-protein] hydrolase (rxn06556_c0), EC 3.1.2.21
   H2O + Dodecanoyl-ACP → H+ + ACP + ddca  (cytosol)
   Genes: sequence_7_137597_135354
   KEGG R04014; MetaNetX MNXR108591

2. fatty-acyl-ACP hydrolase (rxn08433_c0), EC 3.1.2.14
   H2O + Decanoyl-ACP → H+ + ACP + Decanoate  (cytosol)
   KEGG R08158; MetaNetX MNXR111735

3. fatty-acyl-ACP hydrolase (rxn08434_c0), EC 3.1.2.14
   H2O + Myristoyl-ACP → H+ + ACP + Myristic acid  (cytosol)
   KEGG R08159; MetaNetX MNXR111736

4. fatty-acyl-ACP hydrolase (rxn08438_c0), EC 3.1.2.14
   H2O + Octanoyl-ACP → H+ + ACP + octanoate  (cytosol)
   KEGG R08157; MetaNetX MNXR111734

5. fatty-acyl-ACP hydrolase (rxn09456_c0), EC 3.1.2.14
   H2O + Octadecanoyl-ACP → H+ + ACP + ocdca  (cytosol)

6. RXN-9548 (rxn34724_c0), EC 3.1.2.14
   H2O + Stearoyl-[acyl-carrier protein] → H+ + ACP + ocdca  (cytosol)